# Arginine biosynthesis - Yersinia enterocolitica WA
KEGG pathway yew00220
Organism: Yersinia enterocolitica WA (Prokaryotes > Bacteria > Enterobacteria > Yersinia)
Derived from the reference map by orthology, which does not show that the pathway is active here.
Class: Metabolism > Amino acid metabolism

Ornithine biosynthesis, glutamate => ornithine (module M00028, complete in this genome)
(1) L-Glutamate => N-Acetyl-L-glutamate. Acetyl-CoA + L-Glutamate <=> CoA + N-Acetyl-L-glutamate (R00259, EC 2.3.1.1). Catalysed by amino-acid N-acetyltransferase: argA (CH47_234).
(2) N-Acetyl-L-glutamate => N-Acetyl-L-glutamate 5-phosphate. ATP + N-Acetyl-L-glutamate <=> ADP + N-Acetyl-L-glutamate 5-phosphate (R02649, EC 2.7.2.8). Catalysed by acetylglutamate kinase: argB (CH47_3377).
(3) N-Acetyl-L-glutamate 5-phosphate => N-Acetyl-L-glutamate 5-semialdehyde. N-Acetyl-L-glutamate 5-semialdehyde + Orthophosphate + NADP+ <=> N-Acetyl-L-glutamate 5-phosphate + NADPH + H+ (R03443, EC 1.2.1.38). Catalysed by N-acetyl-gamma-glutamyl-phosphate reductase: argC (CH47_3378).
(4) N-Acetyl-L-glutamate 5-semialdehyde => N-Acetylornithine. N-Acetylornithine + 2-Oxoglutarate <=> N-Acetyl-L-glutamate 5-semialdehyde + L-Glutamate (R02283, EC 2.6.1.11). Catalysed by acetylornithine/N-succinyldiaminopimelate aminotransferase: argD (CH47_3775).
(5) N-Acetylornithine => L-Ornithine. N-Acetylornithine + H2O <=> Acetate + L-Ornithine (R00669, EC 3.5.1.16). Catalysed by acetylornithine deacetylase: argE (CH47_3379).

Arginine biosynthesis, ornithine => arginine (module M00844, complete in this genome)
(1) Carbamoyl phosphate + L-Ornithine => L-Citrulline. Carbamoyl phosphate + L-Ornithine <=> Orthophosphate + L-Citrulline (R01398, EC 2.1.3.3). Catalysed by ornithine carbamoyltransferase: argF (CH47_2983).
(2) L-Citrulline + L-Aspartate => N-(L-Arginino)succinate. ATP + L-Citrulline + L-Aspartate <=> AMP + Diphosphate + N-(L-Arginino)succinate (R01954, EC 6.3.4.5). Catalysed by argininosuccinate synthase: argG (CH47_2027).
(3) N-(L-Arginino)succinate => L-Arginine + Fumarate. N-(L-Arginino)succinate <=> Fumarate + L-Arginine (R01086, EC 4.3.2.1). Catalysed by argininosuccinate lyase: argH (CH47_3376).

Ornithine-ammonia cycle (module M00978, partly present)
(1) Ammonia => L-Glutamine. ATP + L-Glutamate + Ammonia <=> ADP + Orthophosphate + L-Glutamine (R00253, EC 6.3.1.2). Catalysed by glutamine synthetase: glnA (CH47_3480).
(2) L-Glutamine => Carbamoyl phosphate. 2 ATP + L-Glutamine + HCO3- + H2O <=> 2 ADP + Orthophosphate + L-Glutamate + Carbamoyl phosphate (R00575, EC 6.3.5.5). Catalysed by carbamoyl-phosphate synthase large subunit: carB (CH47_2859); carbamoyl-phosphate synthase small subunit: carA (CH47_2860).
(3) Carbamoyl phosphate => L-Citrulline. Reaction R01398 (argF), as in step 1 of module M00844.
(4) L-Citrulline => N-(L-Arginino)succinate. Reaction R01954 (argG), as in step 2 of module M00844.
(5) N-(L-Arginino)succinate => L-Arginine. Reaction R01086 (argH), as in step 3 of module M00844.
(6) L-Arginine => CO2 + Ammonia. Reaction R13308. No gene is listed for this step.

Further reactions
  N-Acetyl-L-citrulline => L-Citrulline. N-Acetyl-L-citrulline + H2O <=> Acetate + L-Citrulline (R09107, EC 3.5.1.16). Catalysed by acetylornithine deacetylase: argE.
  L-Glutamate <=> Ammonia. L-Glutamate + NADP+ + H2O <=> 2-Oxoglutarate + Ammonia + NADPH + H+ (R00248, EC 1.4.1.4). Catalysed by glutamate dehydrogenase (NADP+): gdhA (CH47_3680).
  L-Arginine <=> L-Citrulline. L-Arginine + H2O <=> L-Citrulline + Ammonia (R00552, EC 3.5.3.6). Catalysed by arginine deiminase: arcA (CH47_2942).
  L-Glutamine => Ammonia. L-Glutamine + H2O <=> L-Glutamate + Ammonia (R00256, EC 3.5.1.2, 6.3.5.5). Catalysed by glutaminase: glsA (CH47_112), glsA (CH47_1847), glsA (CH47_4108); carbamoyl-phosphate synthase large subunit: carB; carbamoyl-phosphate synthase small subunit: carA.
  Urea => Ammonia + HCO3-. Urea + 2 H2O <=> HCO3- + 2 Ammonia (R13420, EC 3.5.1.5). Catalysed by urease subunit alpha: ureC (CH47_357); urease subunit beta: ureB (CH47_356); urease subunit gamma: ureA (CH47_355).
  2-Oxoglutarate => L-Glutamate. L-Alanine + 2-Oxoglutarate <=> Pyruvate + L-Glutamate (R00258, EC 2.6.1.2). Catalysed by alanine-synthesizing transaminase: CH47_760.
  2-Oxoglutarate => L-Glutamate. L-Aspartate + 2-Oxoglutarate <=> Oxaloacetate + L-Glutamate (R00355, EC 2.6.1.1). Catalysed by aspartate aminotransferase: aspC (CH47_1009).

Compounds on the reference map, across all species
CO2; Ammonia; L-Glutamate; 2-Oxoglutarate; L-Aspartate; L-Arginine; L-Glutamine; L-Ornithine; Urea; Fumarate; Carbamoyl phosphate; L-Citrulline; N-Acetylornithine; N-Acetyl-L-glutamate; Urea-1-carboxylate; N-Acetyl-L-glutamate 5-semialdehyde; N-(L-Arginino)succinate; N-Acetyl-L-glutamate 5-phosphate; N-Acetyl-L-citrulline; LysW-L-glutamate; LysW-L-glutamyl 5-phosphate; LysW-L-glutamate 5-semialdehyde; LysW-L-ornithine

Modules complete in this genome
  Ornithine biosynthesis, glutamate => ornithine (M00028)
  Arginine biosynthesis, ornithine => arginine (M00844)

Related pathways
  Citrate cycle (TCA cycle); Pyrimidine metabolism; Alanine, aspartate and glutamate metabolism; Arginine and proline metabolism; D-Amino acid metabolism; Nitrogen metabolism
